Cardiolipin Biosynthesis CL(14:0/14:0/i-14:0/i-14:0) (SMP0199207)

Organism: Homo sapiens
Category: Metabolite Pathway / Metabolic

Description:
Cardiolipin (CL) is an important component of the inner mitochondrial membrane where it constitutes about 20% of the total lipid composition. It is essential for the optimal function of numerous enzymes that are involved in mitochondrial energy metabolism (Wikipedia). Cardiolipin biosynthesis occurs mainly in the mitochondria, but there also exists an alternative synthesis route for CDP-diacylglycerol that takes place in the endoplasmic reticulum. This second route may supplement this pathway. All membrane-localized enzymes are coloured dark green in the image. First, dihydroxyacetone phosphate (or glycerone phosphate) from glycolysis is used by the cytosolic enzyme glycerol-3-phosphate dehydrogenase [NAD(+)] to synthesize sn-glycerol 3-phosphate. Second, the mitochondrial outer membrane enzyme glycerol-3-phosphate acyltransferase esterifies an acyl-group to the sn-1 position of sn-glycerol 3-phosphate to form 1-acyl-sn-glycerol 3-phosphate (lysophosphatidic acid or LPA). Third, the enzyme 1-acyl-sn-glycerol-3-phosphate acyltransferase converts LPA into phosphatidic acid (PA or 1,2-diacyl-sn-glycerol 3-phosphate) by esterifying an acyl-group to the sn-2 position of the glycerol backbone. PA is then transferred to the inner mitochondrial membrane to continue cardiolipin synthesis. Fourth, magnesium-dependent phosphatidate cytidylyltransferase catalyzes the conversion of PA into CDP-diacylglycerol. Fifth, CDP-diacylglycerol--glycerol-3-phosphate 3-phosphatidyltransferase synthesizes phosphatidylglycerophosphate (PGP). Sixth, phosphatidylglycerophosphatase and protein-tyrosine phosphatase dephosphorylates PGP to form phosphatidylglycerol (PG). Last, cardiolipin synthase catalyzes the synthesis of cardiolipin by transferring a phosphatidyl group from a second CDP-diacylglycerol to PG. It requires a divalent metal cation cofactor.

Reactions among these elements:
1. Dihydroxyacetone phosphate + NADH => Glycerol 3-phosphate + NAD; catalyst: Glycerol-3-phosphate dehydrogenase [NAD(+)], cytoplasmic (GPD1)
2. CDP-DG(14:0/14:0) + Glycerol 3-phosphate => PGP(14:0/14:0) + Cytidine monophosphate; catalyst: CDP-diacylglycerol--glycerol-3-phosphate 3-phosphatidyltransferase, mitochondrial
3. Tetradecanoyl-CoA  + Glycerol 3-phosphate => Coenzyme A + LysoPA(14:0/0:0); catalyst: Glycerol-3-phosphate acyltransferase (GPAM), glycerol-3-phosphate acyltransferase
4. LysoPA(14:0/0:0) + Tetradecanoyl-CoA  => Coenzyme A + PA(14:0/14:0); catalyst: 1-Acyl-sn-glycerol-3-phosphate acyltransferase epsilon

Proteins:
Glycerol-3-phosphate dehydrogenase [NAD(+)], cytoplasmic (GPD1, P21695); 1-Acyl-sn-glycerol-3-phosphate acyltransferase epsilon (AGPAT5, Q9NUQ2); Phosphatidate cytidylyltransferase 2 (CDS2, O95674); CDP-diacylglycerol--glycerol-3-phosphate 3-phosphatidyltransferase, mitochondrial (PGS1, Q32NB8); Phosphatidylglycerophosphatase and protein-tyrosine phosphatase 1 (PTPMT1, Q8WUK0); Cardiolipin synthase (CRLS1, Q9UJA2); Glycerol-3-phosphate acyltransferase

Genes in the diagram:
GPAM

Metabolites:
CDP-DG(14:0/14:0); CDP-DG(i-14:0/i-14:0); Coenzyme A; Cytidine monophosphate; Cytidine triphosphate; Dihydroxyacetone phosphate; Glycerol 3-phosphate; Hydrogen Ion; LysoPA(14:0/0:0); NAD; NADH; PA(14:0/14:0); PG(16:0/16:0); PGP(14:0/14:0); Phosphate; Pyrophosphate; Tetradecanoyl-CoA ; Water

References:
PMID 16678169, PMID 21173190, PMID 22409430, PMID 18238778, PMID 16460752, PMID 24549054, PMID 7772607, PMID 14702039, PMID 17974005